A KEGG organism pathway
Organism: Xanthomonas sp. SI (Prokaryotes > Bacteria > other Gammaproteobacteria > Xanthomonas)
Projected from a reference pathway through KEGG orthologs, so not all of it need apply to this organism.
Only part of this genome's gene assignments is listed here.

Genes:
nprV (HEP75_03930): (GenBank) Neutral protease [K08604; EC 3.4.24.25]

The pathway described above: Vibrio cholerae infection - Xanthomonas sp. SI
KEGG pathway xai05110
Class: Human Diseases > Infectious disease: bacterial
